Biosynthesis of cofactors - Bacillus velezensis AS43.3 (part 2 of 2)
KEGG pathway bamp01240
Organism: Bacillus velezensis AS43.3 (Prokaryotes > Bacteria > Bacilli > Bacillus)
Derived from the reference map by orthology, which does not show that the pathway is active here.

Molybdenum cofactor biosynthesis, GTP => molybdenum cofactor (module M00880, complete in this genome)
2) (8S)-3',8-Cyclo-7,8-dihydroguanosine 5'-triphosphate => Precursor Z. (8S)-3',8-Cyclo-7,8-dihydroguanosine 5'-triphosphate + H2O <=> Precursor Z + Diphosphate (R11372, EC 4.6.1.17). Catalysed by cyclic pyranopterin monophosphate synthase: moaC (B938_02935).
3) Precursor Z => Molybdopterin. Precursor Z + 2 Thiocarboxy-[sulfur-carrier protein] <=> Molybdopterin + 2 Sulfur-carrier protein (R09395, EC 2.8.1.12). Catalysed by molybdopterin synthase catalytic subunit: B938_07315.
4) Molybdopterin => Adenylated molybdopterin. ATP + Molybdopterin <=> Diphosphate + Adenylated molybdopterin (R09726, EC 2.7.7.75). Catalysed by molybdopterin adenylyltransferase: B938_13660.
5) Adenylated molybdopterin => Molybdoenzyme molybdenum cofactor. Adenylated molybdopterin + Molybdate <=> Molybdoenzyme molybdenum cofactor + AMP + H2O (R09735, EC 2.10.1.1). Catalysed by molybdopterin molybdotransferase: B938_07305.

Adenine ribonucleotide biosynthesis, IMP => ADP,ATP (module M00049, complete in this genome)
1) IMP => N6-(1,2-Dicarboxyethyl)-AMP. GTP + IMP + L-Aspartate <=> GDP + Orthophosphate + N6-(1,2-Dicarboxyethyl)-AMP (R01135, EC 6.3.4.4). Catalysed by adenylosuccinate synthase: B938_19185.
2) N6-(1,2-Dicarboxyethyl)-AMP => AMP. N6-(1,2-Dicarboxyethyl)-AMP <=> Fumarate + AMP (R01083, EC 4.3.2.2). Catalysed by adenylosuccinate lyase: B938_03170.
3) AMP => ADP. ATP + AMP <=> 2 ADP (R00127, EC 2.7.4.3). Catalysed by adenylate kinase: adk (B938_00700).
4) ADP => ATP. ATP + NDP <=> ADP + Nucleoside triphosphate (R00331, EC 2.7.4.6). Catalysed by nucleoside-diphosphate kinase: ndk.

Lipoic acid biosynthesis, animals and bacteria, octanoyl-ACP => dihydrolipoyl-H => dihydrolipoyl-E2 (module M00883, complete in this genome)
1) Octanoyl-[acp] => [Glycine cleavage system H]-N6-octanoyl-L-lysine. Octanoyl-[acp] + Glycine cleavage system H <=> [Glycine cleavage system H]-N6-octanoyl-L-lysine + Acyl-carrier protein (R12428, EC 2.3.1.181). Catalysed by lipoyl(octanoyl) transferase: B938_11820.
2) [Glycine cleavage system H]-N6-octanoyl-L-lysine => Dihydrolipoylprotein. [Glycine cleavage system H]-N6-octanoyl-L-lysine + [Fe-S] cluster scaffold protein carrying a [4Fe-4S]2+ cluster + 2 S-Adenosyl-L-methionine + 2 Reduced [2Fe-2S] ferredoxin + 8 H+ <=> Dihydrolipoylprotein + [Fe-S] cluster scaffold protein + 2 Hydrogen sulfide + 4 Fe2+ + 2 L-Methionine + 2 5'-Deoxyadenosine + 2 Oxidized [2Fe-2S] ferredoxin (R12424, EC 2.8.1.8). Catalysed by lipoyl synthase: B938_15075.
3) Dihydrolipoylprotein => Enzyme N6-(dihydrolipoyl)lysine. Dihydrolipoylprotein + Lipoyl-carrier protein E2 <=> Glycine cleavage system H + Enzyme N6-(dihydrolipoyl)lysine (R12432, EC 2.3.1.204). Catalysed by lipoyl-[GcvH]:protein N-lipoyltransferase: B938_17870.

Heme biosynthesis, plants and bacteria, glutamate => heme (module M00121, partly present)
1) L-Glutamate => L-Glutamyl-tRNA(Glu). tRNA(Glu) + L-Glutamate + ATP <=> L-Glutamyl-tRNA(Glu) + Diphosphate + AMP (R05578, EC 6.1.1.24). Catalysed by nondiscriminating glutamyl-tRNA synthetase: gltX (B938_00475).
2) L-Glutamyl-tRNA(Glu) => (S)-4-Amino-5-oxopentanoate. Reaction R04109 (hemA), as in step 1 of module M00926.
3) (S)-4-Amino-5-oxopentanoate => 5-Aminolevulinate. Reaction R02272 (B938_04245, B938_13015), as in step 2 of module M00926.
4) 5-Aminolevulinate => Porphobilinogen. Reaction R00036 (B938_13020), as in step 3 of module M00926.
5) Porphobilinogen => Hydroxymethylbilane. Reaction R00084 (hemC), as in step 4 of module M00926.
6) Hydroxymethylbilane => Uroporphyrinogen III. Reaction R03165 (hemD, B938_13025, B938_01500), as in step 5 of module M00926.
7) Uroporphyrinogen III => Coproporphyrinogen III. Reaction R03197 (hemE), as in step 6 of module M00926.
8) Coproporphyrinogen III => Protoporphyrinogen IX. Coproporphyrinogen III + 2 S-Adenosyl-L-methionine <=> Protoporphyrinogen IX + 2 CO2 + 2 L-Methionine + 2 5'-Deoxyadenosine (R06895, EC 1.3.98.3). Catalysed by oxygen-independent coproporphyrinogen III oxidase: B938_04820, B938_12290.
9) Protoporphyrinogen IX => Protoporphyrin. Protoporphyrinogen IX + 3 Oxygen <=> Protoporphyrin + 3 Hydrogen peroxide (R03222, EC 1.3.3.4). Catalysed by protoporphyrinogen/coproporphyrinogen III oxidase: B938_04990.
10) Protoporphyrin => Heme. Protoporphyrin + Fe2+ <=> Heme + 2 H+ (R00310, EC 4.98.1.1). Catalysed by protoporphyrin/coproporphyrin ferrochelatase: B938_04985.

Pimeloyl-ACP biosynthesis, BioC-BioH pathway, malonyl-ACP => pimeloyl-ACP (module M00572, partly present)
1) Malonyl-[acyl-carrier protein] => Malonyl-[acp] methyl ester. Reaction R09543. No gene is listed for this step.
2) Malonyl-[acp] methyl ester => 3-Ketoglutaryl-[acp] methyl ester. Malonyl-[acp] methyl ester + Malonyl-[acyl-carrier protein] <=> 3-Ketoglutaryl-[acp] methyl ester + CO2 + Acyl-carrier protein (R10115, EC 2.3.1.179). Catalysed by 3-oxoacyl-[acyl-carrier-protein] synthase II: B938_02760, B938_03340, B938_03345, B938_05505.
3) 3-Ketoglutaryl-[acp] methyl ester => 3-Hydroxyglutaryl-[acp] methyl ester. 3-Ketoglutaryl-[acp] methyl ester + NADPH + H+ <=> 3-Hydroxyglutaryl-[acp] methyl ester + NADP+ (R10116, EC 1.1.1.100). Catalysed by 3-oxoacyl-[acyl-carrier protein] reductase: B938_03350, B938_08170, fabG (B938_08670), dfnC (B938_11390), fabG (B938_13640), B938_15810.
4) 3-Hydroxyglutaryl-[acp] methyl ester => Enoylglutaryl-[acp] methyl ester. 3-Hydroxyglutaryl-[acp] methyl ester <=> Enoylglutaryl-[acp] methyl ester + H2O (R10117, EC 4.2.1.59). Catalysed by 3-hydroxyacyl-[acyl-carrier-protein] dehydratase: fabZ (B938_03335), fabZ (B938_17220).
5) Enoylglutaryl-[acp] methyl ester => Glutaryl-[acp] methyl ester. Enoylglutaryl-[acp] methyl ester + NADPH + H+ <=> Glutaryl-[acp] methyl ester + NADP+ (R10118, EC 1.3.1.10). Catalysed by enoyl-[acyl-carrier protein] reductase I: B938_05705.
6) Glutaryl-[acp] methyl ester => 3-Ketopimeloyl-[acp] methyl ester. Glutaryl-[acp] methyl ester + Malonyl-[acyl-carrier protein] <=> 3-Ketopimeloyl-[acp] methyl ester + CO2 + Acyl-carrier protein (R10119, EC 2.3.1.179). Catalysed by 3-oxoacyl-[acyl-carrier-protein] synthase II: B938_02760, B938_03340, B938_03345, B938_05505.
7) 3-Ketopimeloyl-[acp] methyl ester => 3-Hydroxypimeloyl-[acp] methyl ester. 3-Ketopimeloyl-[acp] methyl ester + NADPH + H+ <=> 3-Hydroxypimeloyl-[acp] methyl ester + NADP+ (R10120, EC 1.1.1.100). Catalysed by 3-oxoacyl-[acyl-carrier protein] reductase: B938_03350, B938_08170, fabG, dfnC, B938_15810.
8) 3-Hydroxypimeloyl-[acp] methyl ester => Enoylpimeloyl-[acp] methyl ester. 3-Hydroxypimeloyl-[acp] methyl ester <=> Enoylpimeloyl-[acp] methyl ester + H2O (R10121, EC 4.2.1.59). Catalysed by 3-hydroxyacyl-[acyl-carrier-protein] dehydratase: fabZ.
9) Enoylpimeloyl-[acp] methyl ester => Pimeloyl-[acyl-carrier protein] methyl ester. Enoylpimeloyl-[acp] methyl ester + NADPH + H+ <=> Pimeloyl-[acyl-carrier protein] methyl ester + NADP+ (R10122, EC 1.3.1.10). Catalysed by enoyl-[acyl-carrier protein] reductase I: B938_05705.
10) Pimeloyl-[acyl-carrier protein] methyl ester => Pimeloyl-[acyl-carrier protein]. Reaction R09725. No gene is listed for this step.

De novo pyrimidine biosynthesis, glutamine (+ PRPP) => UMP (module M00051, partly present)
1) L-Glutamine => Carbamoyl phosphate. 2 ATP + L-Glutamine + HCO3- + H2O <=> 2 ADP + Orthophosphate + L-Glutamate + Carbamoyl phosphate (R00575, EC 6.3.5.5). Catalysed by carbamoyl-phosphate synthase large subunit: carB (B938_05450), carB (B938_07965); carbamoyl-phosphate synthase small subunit: B938_05445, B938_07960.
2) Carbamoyl phosphate => N-Carbamoyl-L-aspartate. Carbamoyl phosphate + L-Aspartate <=> Orthophosphate + N-Carbamoyl-L-aspartate (R01397, EC 2.1.3.2). Catalysed by aspartate carbamoyltransferase catalytic subunit: pyrB (B938_07950).
3) N-Carbamoyl-L-aspartate => (S)-Dihydroorotate. (S)-Dihydroorotate + H2O <=> N-Carbamoyl-L-aspartate (R01993, EC 3.5.2.3). Catalysed by dihydroorotase: B938_07955.
4) (S)-Dihydroorotate => Orotate. (S)-Dihydroorotate + NAD+ <=> Orotate + H+ + NADH (R01869, EC 1.3.1.14). Catalysed by dihydroorotate dehydrogenase electron transfer subunit: B938_07970; dihydroorotate dehydrogenase (NAD+) catalytic subunit: B938_07975.
5) Orotate + 5-Phospho-alpha-D-ribose 1-diphosphate => Orotidine 5'-phosphate. Orotidine 5'-phosphate + Diphosphate <=> Orotate + 5-Phospho-alpha-D-ribose 1-diphosphate (R01870, EC 2.4.2.10). Catalysed by orotate phosphoribosyltransferase: pyrE (B938_07985).
6) Orotidine 5'-phosphate => UMP. Orotidine 5'-phosphate <=> UMP + CO2 (R00965, EC 4.1.1.23). Catalysed by orotidine-5'-phosphate decarboxylase: B938_07980.

C1-unit interconversion, prokaryotes (module M00140, partly present)
1) Tetrahydrofolate => 5,10-Methylenetetrahydrofolate. 5,10-Methylenetetrahydrofolate + Glycine + H2O <=> Tetrahydrofolate + L-Serine (R00945, EC 2.1.2.1). Catalysed by glycine hydroxymethyltransferase: glyA (B938_17480).
2) 5,10-Methylenetetrahydrofolate <=> 5,10-Methenyltetrahydrofolate. 5,10-Methylenetetrahydrofolate + NADP+ <=> 5,10-Methenyltetrahydrofolate + NADPH (R01220, EC 1.5.1.5). Catalysed by methylenetetrahydrofolate dehydrogenase (NADP+) / methenyltetrahydrofolate cyclohydrolase: B938_11710.
3) 5,10-Methenyltetrahydrofolate <=> 10-Formyltetrahydrofolate. 5,10-Methenyltetrahydrofolate + H2O <=> 10-Formyltetrahydrofolate + H+ (R01655, EC 3.5.4.9). Catalysed by methylenetetrahydrofolate dehydrogenase (NADP+) / methenyltetrahydrofolate cyclohydrolase: B938_11710.
4) 10-Formyltetrahydrofolate => Tetrahydrofolate. Reaction R00943. No gene is listed for this step.

Further reactions
4-Hydroxy-3-polyprenylbenzoate => 2-Polyprenylphenol. 2-Polyprenylphenol + CO2 <=> 4-Hydroxy-3-polyprenylbenzoate (R04985, EC 4.1.1.98). Catalysed by flavin prenyltransferase: B938_01665.
2-Methoxy-6-all-trans-polyprenyl-1,4-benzoquinol => 5-Methoxy-2-methyl-3-(all-trans-polyprenyl)benzene-1,4-diol. S-Adenosyl-L-methionine + 2-Methoxy-6-all-trans-polyprenyl-1,4-benzoquinol <=> S-Adenosyl-L-homocysteine + 5-Methoxy-2-methyl-3-(all-trans-polyprenyl)benzene-1,4-diol (R09737, EC 2.1.1.201). Catalysed by demethylmenaquinone methyltransferase / 2-methoxy-6-polyprenyl-1,4-benzoquinol methylase: ubiE.
Cob(II)yrinate a,c diamide => Adenosyl cobyrinate a,c diamide. 2 ATP + 2 Cob(II)yrinate a,c diamide + [Reduced NADPH---hemoprotein reductase] <=> 2 Triphosphate + 2 Adenosyl cobyrinate a,c diamide + [Oxidized NADPH---hemoprotein reductase] (R12184, EC 2.5.1.17). Catalysed by cob(I)alamin adenosyltransferase: B938_15500.
D-Fructose 6-phosphate => D-Mannose 6-phosphate. D-Mannose 6-phosphate <=> D-Fructose 6-phosphate (R00772, EC 5.3.1.8). Catalysed by mannose-6-phosphate isomerase: B938_12500, B938_16900, B938_18400.
D-Glucose 1-phosphate => UDP-glucose. UTP + D-Glucose 1-phosphate <=> Diphosphate + UDP-glucose (R00289, EC 2.7.7.9). Catalysed by UTP--glucose-1-phosphate uridylyltransferase: B938_09470, B938_16850.
UDP-glucose => UDP-glucuronate. UDP-glucose + H2O + 2 NAD+ <=> UDP-glucuronate + 2 NADH + 2 H+ (R00286, EC 1.1.1.22). Catalysed by UDPglucose 6-dehydrogenase: B938_16805, B938_17150.
2-Oxo-3-hydroxy-4-phosphobutanoate <=> O-Phospho-4-hydroxy-L-threonine. O-Phospho-4-hydroxy-L-threonine + 2-Oxoglutarate <=> 2-Oxo-3-hydroxy-4-phosphobutanoate + L-Glutamate (R05085, EC 2.6.1.52). Catalysed by phosphoserine aminotransferase: B938_04935.
Thiamin monophosphate => Thiamine. Thiamin monophosphate + H2O <=> Thiamine + Orthophosphate (R02135, EC 3.1.3.1). Catalysed by alkaline phosphatase: B938_04620.
Thiamine => Thiamin diphosphate. ATP + Thiamine <=> AMP + Thiamin diphosphate (R00619, EC 2.7.6.2). Catalysed by thiamine pyrophosphokinase: B938_08115.
Pimelate => Pimeloyl-CoA. ATP + Pimelate + CoA <=> AMP + Diphosphate + Pimeloyl-CoA (R03209, EC 6.2.1.14). Catalysed by 6-carboxyhexanoate--CoA ligase: B938_09460.
Long-chain acyl-[acyl-carrier protein] => Pimeloyl-[acyl-carrier protein]. Long-chain acyl-[acyl-carrier protein] + 2 Reduced flavodoxin + 3 Oxygen <=> Pimeloyl-[acyl-carrier protein] + n-Alkanal + 2 Oxidized flavodoxin + 3 H2O (R10123, EC 1.14.14.46). Catalysed by pimeloyl-[acyl-carrier protein] synthase: B938_09435.
3-Aminopropanal => beta-Alanine. 3-Aminopropanal + NAD+ + H2O <=> beta-Alanine + NADH + H+ (R00904, EC 1.2.1.3). Catalysed by aldehyde dehydrogenase (NAD+): B938_09865, B938_13770, B938_18915.
8-Amino-7-(carboxyamino)nonanoate => Dethiobiotin. 8-Amino-7-(carboxyamino)nonanoate + ATP <=> Dethiobiotin + ADP + Orthophosphate (R12934, EC 6.3.3.3). Catalysed by dethiobiotin synthetase: bioD.
[Lipoyl-carrier protein E2]-N6-octanoyl-L-lysine => Enzyme N6-(dihydrolipoyl)lysine. [Lipoyl-carrier protein E2]-N6-octanoyl-L-lysine + [Fe-S] cluster scaffold protein carrying a [4Fe-4S]2+ cluster + 2 S-Adenosyl-L-methionine + 2 Reduced [2Fe-2S] ferredoxin + 8 H+ <=> Enzyme N6-(dihydrolipoyl)lysine + [Fe-S] cluster scaffold protein + 2 Hydrogen sulfide + 4 Fe2+ + 2 L-Methionine + 2 5'-Deoxyadenosine + 2 Oxidized [2Fe-2S] ferredoxin (R12423, EC 2.8.1.8). Catalysed by lipoyl synthase: B938_15075.
D-Ribose 5-phosphate + D-Glyceraldehyde 3-phosphate + L-Glutamine => Pyridoxal phosphate. D-Ribose 5-phosphate + D-Glyceraldehyde 3-phosphate + L-Glutamine <=> Pyridoxal phosphate + L-Glutamate + 3 H2O + Orthophosphate (R10089, EC 4.3.3.6). Catalysed by pyridoxal 5'-phosphate synthase pdxS subunit: B938_00055; pyridoxal 5'-phosphate synthase pdxT subunit: B938_00060.
4-Amino-4-deoxychorismate => 4-Aminobenzoate. 4-Amino-4-deoxychorismate <=> 4-Aminobenzoate + Pyruvate (R05553, EC 4.1.3.38). Catalysed by 4-amino-4-deoxychorismate lyase: B938_00395.
Phylloquinone => Phylloquinol. Phylloquinone + NADH + H+ <=> Phylloquinol + NAD+ (R03816, EC 1.6.5.2). Catalysed by NAD(P)H dehydrogenase (quinone): B938_04070; NAD(P)H dehydrogenase (quinone): B938_04435.
Heme => Heme O. Heme + H2O + trans,trans-Farnesyl diphosphate <=> Heme O + Diphosphate (R07411, EC 2.5.1.141). Catalysed by heme o synthase: B938_04060, B938_07655.
Heme O => Heme A. Heme O + H2O + 2 Acceptor <=> Heme A + 2 Reduced acceptor (R07412, EC 1.17.99.9). Catalysed by heme a synthase: B938_07650.
GTP => 7,8-Dihydroneopterin 3'-triphosphate. GTP + H2O <=> 7,8-Dihydroneopterin 3'-triphosphate + Formate (R00424, EC 3.5.4.16). Catalysed by GTP cyclohydrolase IA: folE.
7,8-Dihydroneopterin 3'-triphosphate => 6-Pyruvoyltetrahydropterin. 7,8-Dihydroneopterin 3'-triphosphate <=> 6-Pyruvoyltetrahydropterin + Triphosphate (R04286, EC 4.2.3.12). Catalysed by 6-pyruvoyltetrahydropterin/6-carboxytetrahydropterin synthase: B938_07030.
4-Methyl-5-(2-phosphooxyethyl)thiazole + 4-Amino-5-hydroxymethyl-2-methylpyrimidine diphosphate => Thiamin monophosphate. 4-Amino-5-hydroxymethyl-2-methylpyrimidine diphosphate + 4-Methyl-5-(2-phosphooxyethyl)thiazole <=> Diphosphate + Thiamin monophosphate (R03223, EC 2.5.1.3). Catalysed by thiamine-phosphate pyrophosphorylase: thiE.
Menaquinone => Menaquinol. Menaquinone + H+ + NADH <=> Menaquinol + NAD+ (R02964, EC 1.6.5.2). Catalysed by NAD(P)H dehydrogenase (quinone): B938_04070; NAD(P)H dehydrogenase (quinone): B938_04435.
NAD+ => NADP+. ATP + NAD+ <=> ADP + NADP+ (R00104, EC 2.7.1.23). Catalysed by NAD+ kinase: ppnK (B938_05650), ppnK (B938_13700).
Dihydrofolate <=> Folate. Dihydrofolate + NAD+ <=> Folate + NADH + H+ (R02235, EC 1.5.1.3). Catalysed by dihydrofolate reductase: B938_10315.
Folate => Tetrahydrofolate. Tetrahydrofolate + 2 NAD+ <=> Folate + 2 NADH + 2 H+ (R00937, EC 1.5.1.3). Catalysed by dihydrofolate reductase: B938_10315.
Tetrahydrofolate <=> THF-L-glutamate. ATP + Tetrahydrofolate + L-Glutamate <=> ADP + Orthophosphate + THF-L-glutamate (R00942, EC 6.3.2.17). Catalysed by dihydrofolate synthase / folylpolyglutamate synthase: B938_12990.
Folate => Tetrahydrofolate. Tetrahydrofolate + 2 NADP+ <=> Folate + 2 NADPH + 2 H+ (R00940, EC 1.5.1.3). Catalysed by dihydrofolate reductase: B938_10315.
Dihydrofolate <=> Folate. Dihydrofolate + NADP+ <=> Folate + NADPH + H+ (R02236, EC 1.5.1.3). Catalysed by dihydrofolate reductase: B938_10315.
Thiamine => 5-(2-Hydroxyethyl)-4-methylthiazole + 4-Amino-5-hydroxymethyl-2-methylpyrimidine. Thiamine + H2O <=> 4-Amino-5-hydroxymethyl-2-methylpyrimidine + 5-(2-Hydroxyethyl)-4-methylthiazole + H+ (R02133, EC 3.5.99.2). Catalysed by thiaminase (transcriptional activator TenA): B938_05670.
4-Amino-5-hydroxymethyl-2-methylpyrimidine => 4-Amino-2-methyl-5-(phosphooxymethyl)pyrimidine. ATP + 4-Amino-5-hydroxymethyl-2-methylpyrimidine <=> ADP + 4-Amino-2-methyl-5-(phosphooxymethyl)pyrimidine (R03471, EC 2.7.1.49). Catalysed by hydroxymethylpyrimidine/phosphomethylpyrimidine kinase: B938_05700.
5-(2-Hydroxyethyl)-4-methylthiazole => 4-Methyl-5-(2-phosphooxyethyl)thiazole. ATP + 5-(2-Hydroxyethyl)-4-methylthiazole <=> ADP + 4-Methyl-5-(2-phosphooxyethyl)thiazole (R04448, EC 2.7.1.50). Catalysed by hydroxyethylthiazole kinase: B938_18215.
Enzyme N6-(dihydrolipoyl)lysine <=> Enzyme N6-(lipoyl)lysine. Enzyme N6-(dihydrolipoyl)lysine + NAD+ <=> Enzyme N6-(lipoyl)lysine + NADH + H+ (R07618, EC 1.8.1.4). Catalysed by dihydrolipoyl dehydrogenase: acoL (B938_04000), B938_07525, B938_11545.
Pyridoxal <=> Pyridoxal phosphate. ATP + Pyridoxal <=> ADP + Pyridoxal phosphate (R00174, EC 2.7.1.35). Catalysed by pyridoxine kinase: B938_18065.
L-Methionine => S-Adenosyl-L-methionine. Orthophosphate + Diphosphate + S-Adenosyl-L-methionine <=> ATP + L-Methionine + H2O (R00177, EC 2.5.1.6). Catalysed by S-adenosylmethionine synthetase: B938_14220.
Nicotinate => Nicotinate D-ribonucleotide. Nicotinate D-ribonucleotide + Diphosphate + ADP + Orthophosphate <=> Nicotinate + 5-Phospho-alpha-D-ribose 1-diphosphate + ATP + H2O + H+ (R01724, EC 6.3.4.21). Catalysed by nicotinate phosphoribosyltransferase: B938_14750.
Cob(I)alamin => Cobamide coenzyme. ATP + Cob(I)alamin <=> Triphosphate + Cobamide coenzyme (R01492, EC 2.5.1.17). Catalysed by cob(I)alamin adenosyltransferase: B938_15500.
Pyridoxine <=> Pyridoxine phosphate. ATP + Pyridoxine <=> ADP + Pyridoxine phosphate (R01909, EC 2.7.1.35). Catalysed by pyridoxine kinase: B938_18065.
L-Cysteine => [Enzyme]-S-sulfanylcysteine. [Enzyme]-cysteine + L-Cysteine <=> [Enzyme]-S-sulfanylcysteine + L-Alanine (R07460, EC 2.8.1.7). Catalysed by cysteine desulfurase: B938_12725, B938_12885, B938_13725.
Octanoic acid => [Lipoyl-carrier protein E2]-N6-octanoyl-L-lysine. ATP + Octanoic acid + Lipoyl-carrier protein E2 <=> [Lipoyl-carrier protein E2]-N6-octanoyl-L-lysine + AMP + Diphosphate (R12429, EC 6.3.1.20). Catalysed by lipoate---protein ligase: B938_05035.
7,8-Dihydrobiopterin => Tetrahydrobiopterin. Tetrahydrobiopterin + NADP+ <=> 7,8-Dihydrobiopterin + NADPH + H+ (R11765, EC 1.5.1.3). Catalysed by dihydrofolate reductase: B938_10315.
THF-polyglutamate <=> THF-polyglutamate. ATP + THF-polyglutamate(n) + L-Glutamate <=> ADP + Orthophosphate + THF-polyglutamate(n+1) (R04241, EC 6.3.2.17). Catalysed by dihydrofolate synthase / folylpolyglutamate synthase: B938_12990.

Modules complete in this genome
Riboflavin biosynthesis, plants and bacteria, GTP => riboflavin/FMN/FAD (M00125)
Tetrahydrofolate biosynthesis, GTP => THF (M00126)
Adenine ribonucleotide biosynthesis, IMP => ADP,ATP (M00049)
Pyrimidine ribonucleotide biosynthesis, UMP => UDP/UTP,CDP/CTP (M00052)
NAD biosynthesis, aspartate => quinolinate => NAD (M00115)
Menaquinone biosynthesis, chorismate (+ polyprenyl-PP) => menaquinol (M00116)
Pantothenate biosynthesis, valine/L-aspartate => pantothenate (M00119)
Coenzyme A biosynthesis, pantothenate => CoA (M00120)
Biotin biosynthesis, pimeloyl-ACP/CoA => biotin (M00123)
Biotin biosynthesis, BioI pathway, long-chain-acyl-ACP => pimeloyl-ACP => biotin (M00573)
Biotin biosynthesis, BioW pathway, pimelate => pimeloyl-CoA => biotin (M00577)
Siroheme biosynthesis, glutamyl-tRNA => siroheme (M00846)
Lipoic acid biosynthesis, animals and bacteria, octanoyl-ACP => dihydrolipoyl-H => dihydrolipoyl-E2 (M00883)
Molybdenum cofactor biosynthesis, GTP => molybdenum cofactor (M00880)
Heme biosynthesis, bacteria, glutamyl-tRNA => coproporphyrin III => heme (M00926)
Pyridoxal phosphate biosynthesis, R5P + glyceraldehyde-3P + glutamine => pyridoxal-P (M00916)
Thiamine biosynthesis, prokaryotes, AIR (+ DXP/glycine) => TMP/TPP (M00895)
